AGORA2 Enterococcus faecalis OG1X: Benzoate degradation
Organism: Enterococcus faecalis OG1X
3 reactions and 2 genes.

1. 4-oxalocrotonate tautomerase, EC 5.3.2.6
   2-Hydroxymuconate <=> 4-Oxalocrotonate  (cytosol)
   Genes: OG1X_RS08930

2. 4-Oxalocrotonate decarboxylase
   H2O + H+ + 4-Oxalocrotonate <=> 4-Hydroxy-2-oxopentanoate + CO2  (cytosol)
   Genes: WP_002413445.1

3. 4-hydroxy-3-polyprenylbenzoate carboxy-lyase
   2-Polyprenylphenol + CO2 <=> 4-Hydroxy-3-polyprenylbenzoate + H+  (cytosol)
   Genes: WP_002413445.1

Genes: OG1X_RS08930, WP_002413445.1